filtered-Reactions.tbl (DriesClose/Validation-PaRMMoSaHN): L-isoleucine biosynthesis I (from threonine)
Organism: an organism or community that the file does not name
23 reactions and 12 genes.

1. L-serine ammonia-lyase, EC 4.3.1.19, 4.2.1.16
   L-Serine → Pyruvate + NH3  (cytosol)
   Genes: EABAIN_04440 and EABAIN_04445

2. pyruvate:pyruvate acetaldehydetransferase (decarboxylating), EC 2.2.1.6, 4.1.3.18
   H+ + 2 Pyruvate → CO2 + ALCTT  (cytosol)
   Genes: (EABAIN_06315 or EABAIN_06475 or EABAIN_11345) and EABAIN_06480

3. 2-Acetolactate pyruvate-lyase (carboxylating), EC 2.2.1.6, 4.1.3.18
   ALCTT + TPP ⇌ Pyruvate + 2-Hydroxyethyl-ThPP  (cytosol)
   Genes: (EABAIN_06315 or EABAIN_06475 or EABAIN_11345) and EABAIN_06480

4. pyruvate:thiamin diphosphate acetaldehydetransferase (decarboxylating), EC 2.2.1.6, 4.1.3.18
   H+ + Pyruvate + TPP → CO2 + 2-Hydroxyethyl-ThPP  (cytosol)
   Genes: EABAIN_00235 and (EABAIN_00240 or EABAIN_06480) and (EABAIN_06315 or EABAIN_06475 or EABAIN_11345)

5. (S)-2-Aceto-2-hydroxybutanoate pyruvate-lyase (carboxylating), EC 2.2.1.6, 4.1.3.18
   2-Hydroxyethyl-ThPP + 2-Oxobutyrate ⇌ TPP + 2-Aceto-2-hydroxybutanoate  (cytosol)
   Genes: (EABAIN_06315 or EABAIN_06475 or EABAIN_11345) and EABAIN_06480

6. (S)-2-Acetolactate pyruvate-lyase (carboxylating), EC 2.2.1.6, 4.1.3.18
   TPP + (2S)-2-hydroxy-2-methyl-3-oxobutanoate ⇌ Pyruvate + 2-Hydroxyethyl-ThPP  (cytosol)
   Genes: (EABAIN_06315 or EABAIN_06475 or EABAIN_11345) and EABAIN_06480

7. pyruvate:2-oxobutanoate acetaldehydetransferase (decarboxylating), EC 2.2.1.6, 4.1.3.18
   H+ + Pyruvate + 2-Oxobutyrate → CO2 + 2-Aceto-2-hydroxybutanoate  (cytosol)
   Genes: (EABAIN_06315 or EABAIN_06475 or EABAIN_11345) and EABAIN_06480

8. (S)-2-Aceto-2-hydroxybutanoate:NADP+ oxidoreductase (isomerizing), EC 1.1.1.86, 1.1.1.89
   2-Aceto-2-hydroxybutanoate ⇌ (R)-3-Hydroxy-3-methyl-2-oxopentanoate  (cytosol)
   Genes: EABAIN_06485

9. (R)-2,3-Dihydroxy-3-methylpentanoate:NADP+ oxidoreductase (isomerizing), EC 1.1.1.86, 1.1.1.89
   NADP + 2,3-Dihydroxy-3-methylvalerate ⇌ H+ + NADPH + (R)-3-Hydroxy-3-methyl-2-oxopentanoate  (cytosol)
   Genes: EABAIN_06485

10. ketol-acid reductoisomerase (2-Acetolactate), EC 1.1.1.86, 1.1.1.89
   H+ + NADPH + 2-Aceto-2-hydroxybutanoate ⇌ NADP + 2,3-Dihydroxy-3-methylvalerate  (cytosol)
   Genes: EABAIN_06485

11. (R)-2,3-Dihydroxy-3-methylpentanoate hydro-lyase, EC 4.2.1.9
   2,3-Dihydroxy-3-methylvalerate → H2O + 3MOP  (cytosol)
   Genes: EABAIN_06470

12. L-Isoleucine:2-oxoglutarate aminotransferase, EC 2.6.1.42
   2-Oxoglutarate + L-Isoleucine ⇌ L-Glutamate + 3MOP  (cytosol)
   Genes: EABAIN_06920

13. L-Leucine:2-oxoglutarate aminotransferase, EC 2.6.1.42
   2-Oxoglutarate + L-Leucine ⇌ L-Glutamate + 4MOP  (cytosol)
   Genes: EABAIN_06920

14. L-Valine:2-oxoglutarate aminotransferase, EC 2.6.1.42
   2-Oxoglutarate + L-Valine ⇌ L-Glutamate + 3-Methyl-2-oxobutanoate  (cytosol)
   Genes: EABAIN_06920

15. dihydroxy-acid dehydratase (2,3-dihydroxy-3-methylpentanoate), EC 4.2.1.9
   2,3-Dihydroxy-3-methylvalerate → H2O + (R)-2-Oxo-3-methylpentanoate  (cytosol)
   Genes: EABAIN_06470

16. pyruvate:pyruvate acetaldehydetransferase (decarboxylating), EC 2.2.1.6, 4.1.3.18
   H+ + 2 Pyruvate → CO2 + (2S)-2-hydroxy-2-methyl-3-oxobutanoate  (cytosol)
   Genes: (EABAIN_06315 or EABAIN_06475 or EABAIN_11345) and EABAIN_06480

17. (R)-2,3-Dihydroxy-3-methylbutanoate:NADP+ oxidoreductase (isomerizing), EC 1.1.1.86, 1.1.1.89
   NADP + (2R)-2,3-dihydroxy-3-methylbutanoate ⇌ H+ + NADPH + (2S)-2-hydroxy-2-methyl-3-oxobutanoate  (cytosol)
   Genes: EABAIN_06485

18. (S)-2-Acetolactate methylmutase, EC 1.1.1.86, 1.1.1.89
   (2S)-2-hydroxy-2-methyl-3-oxobutanoate ⇌ 2-Oxo-3-hydroxyisovalerate  (cytosol)
   Genes: EABAIN_06485

19. (R)-2,3-Dihydroxy-3-methylbutanoate:NADP+ oxidoreductase (isomerizing), EC 1.1.1.86, 1.1.1.89
   NADP + 2,3-Dihydroxy-isovalerate ⇌ H+ + NADPH + 2-Oxo-3-hydroxyisovalerate  (cytosol)
   Genes: EABAIN_06485

20. 2,3-Dihydroxy-3-methylbutanoate:NADP+ oxidoreductase (isomerizing), EC 1.1.1.86, 1.1.1.89
   H+ + ALCTT + NADPH → NADP + 2,3-Dihydroxy-isovalerate  (cytosol)
   Genes: EABAIN_06485

21. 2,3-Dihydroxy-3-methylbutanoate hydro-lyase, EC 4.2.1.9
   2,3-Dihydroxy-isovalerate → H2O + 3-Methyl-2-oxobutanoate  (cytosol)
   Genes: EABAIN_06470

22. L-threonine ammonia-lyase (2-oxobutanoate-forming), EC 4.3.1.19, 4.2.1.16
   L-Threonine → NH3 + 2-Oxobutyrate  (cytosol)
   Genes: EABAIN_06490

23. (R)-2,3-Dihydroxy-3-methylbutanoate hydro-lyase, EC 4.2.1.9
   (2R)-2,3-dihydroxy-3-methylbutanoate → H2O + 3-Methyl-2-oxobutanoate  (cytosol)
   Genes: EABAIN_06470

Genes: EABAIN_06315, EABAIN_06475, EABAIN_11345, EABAIN_06480, EABAIN_00235, EABAIN_00240, EABAIN_04440, EABAIN_04445, EABAIN_06490, EABAIN_06920, EABAIN_06470, EABAIN_06485